1150298.0 (lanl/friendlyNets): Alanine, aspartate and glutamate metabolism
Organism: Fusicatenibacter saccharivorans
14 reactions and 22 genes.
The model file names no subsystems; reactions are grouped by the subsystem or pathway that their identifiers have in BiGG, VMH, KEGG or MetaCyc, so a group may be only a fragment of its pathway.

1. Carbon-dioxide:ammonia ligase (ADP-forming,carbamate-phosphorylating), EC 6.3.4.16, 6.3.4.16-
   H2O + 2 ATP + CO2 + NH3 -> Carbamoylphosphate + 2 ADP + Phosphate + 3 H+  (cytosol)
   Genes: WP_022462358.1

2. L-Aspartic acid:oxygen oxidoreductase (deaminating), EC 1.4.3.16, 1.4.3.2
   O2 + H2O + L-Aspartate -> NH3 + H2O2 + Oxaloacetate  (cytosol)
   Genes: WP_022461176.1 or WP_070100871.1

3. L-Aspartate:2-oxoglutarate aminotransferase, EC 2.6.1.1
   2-Oxoglutarate + L-Aspartate <-> L-Glutamate + Oxaloacetate  (cytosol)
   Genes: WP_055220028.1 or WP_055221300.1 or WP_055220028.1

4. L-Alanine:2-oxoglutarate aminotransferase, EC 2.6.1.2
   2-Oxoglutarate + L-Alanine <-> Pyruvate + L-Glutamate  (cytosol)
   Genes: WP_055219585.1

5. L-glutamine:D-fructose-6-phosphate isomerase (deaminating), EC 2.6.1.16
   L-Glutamine + D-fructose-6-phosphate <-> L-Glutamate + D-Glucosamine phosphate  (cytosol)
   Genes: WP_055222197.1 or WP_055219397.1

6. L-Glutamate:ammonia ligase (ADP-forming), EC 6.3.1.2
   ATP + NH3 + L-Glutamate -> ADP + Phosphate + L-Glutamine + H+  (cytosol)
   Genes: WP_055220741.1 or WP_055217750.1

7. L-Glutamine amidohydrolase, EC 3.5.1.2, 3.5.1.38, 6.3.5.4
   H2O + L-Glutamine -> NH3 + L-Glutamate  (cytosol)
   Genes: WP_022462422.1 or WP_055219390.1 or WP_055219571.1

8. L-Glutamate:NADP+ oxidoreductase (deaminating), EC 1.4.1.3, 1.4.1.4
   H2O + NADP + L-Glutamate <-> NADPH + NH3 + 2-Oxoglutarate + H+  (cytosol)
   Genes: WP_055220308.1 or PGS38_RS08960 or WP_055217748.1 or WP_022462356.1

9. L-Glutamate:NADP+ oxidoreductase (transaminating), EC 1.4.1.13
   NADP + 2 L-Glutamate <-> NADPH + 2-Oxoglutarate + L-Glutamine + H+  (cytosol)
   Genes: WP_022462356.1 and (PGS38_RS08960 or WP_055217748.1)

10. 2-(Nomega-L-arginino)succinate arginine-lyase (fumarate-forming), EC 4.3.2.1
   L-Argininosuccinate <-> L-Arginine + Fumarate  (cytosol)
   Genes: WP_055218330.1

11. L-Aspartate ammonia-lyase, EC 3.5.1.38, 4.3.1.1
   L-Aspartate <-> NH3 + Fumarate  (cytosol)
   Genes: WP_055221302.1

12. L-Aspartate:ammonia ligase (AMP-forming), EC 6.3.1.1, 6.3.5.4
   ATP + NH3 + L-Aspartate -> L-Asparagine + PPi + AMP + 2 H+  (cytosol)
   Genes: asnA

13. L-Asparagine amidohydrolase, EC 3.5.1.1, 3.5.1.38
   H2O + L-Asparagine -> NH3 + L-Aspartate  (cytosol)
   Genes: WP_022462492.1

14. L-Citrulline:L-aspartate ligase (AMP-forming), EC 6.3.4.5
   Citrulline + ATP + L-Aspartate -> PPi + AMP + 2 H+ + L-Argininosuccinate  (cytosol)
   Genes: PGS38_RS07140